# Shigellosis - Enterobacter cloacae subsp. cloacae ATCC 13047
KEGG pathway enc05131
Organism: Enterobacter cloacae subsp. cloacae ATCC 13047 (Prokaryotes > Bacteria > Enterobacteria > Enterobacter)
Genes are placed on KEGG's reference pathway by orthology. The organism may not use every step.
Class: Human Diseases > Infectious disease: bacterial

Shigellosis, or bacillary dysentery, is an intestinal infection caused by Shigella, a genus of enterobacteria. Shigella are potential food-borne pathogens that are capable of colonizing the intestinal epithelium by exploiting epithelial-cell functions and circumventing the host innate immune response. During basolateral entry into the host-cell cytoplasm, Shigella deliver a subset of effectors into the host cells through the type III secretion system. The effectors induce membrane ruffling through the stimulation of the Rac1-WAVE-Arp2/3 pathway, enabling bacterial entry into the epithelial cells. During multiplication within the cells, Shigella secrete another subset of effectors. VirG induces actin polymerization at one pole of the bacteria, allowing the bacteria to spread intracellularly and to infect adjacent cells. OspF, OspG and IpaH(9.8) downregulate the production of proinflammatory cytokines such as IL-8, helping bacteria circumvent the innate immune response.

Genes:
* fliC (ECL_01357): flagellin domain-containing protein [K02406]
* fliC (ECL_03284): Phase 1 flagellin [K02406]
* ECL_00066: putative fimbrial protein [K07345]
* ECL_00089: P pilus assembly protein, pilin FimA [K07345]
* ECL_00093: fimbrial protein FimI [K07345]
* ECL_00942: hypothetical protein [K07345]
* ECL_02379: putative fimbrial protein [K07345]
* ECL_02382: putative major type 1 subunit fimbrin [K07345]
* ECL_02930: hypothetical protein [K07345]
* ECL_02933: hypothetical protein [K07345]
